Butanoate metabolism in Streptococcus salivarius
Subsystem of 1316413.3 (emmamglass/PATHGENN), a genome-scale metabolic model of Streptococcus salivarius. It holds 6 reactions and 5 genes.
The model file names no subsystems; reactions are grouped by the subsystem or pathway that their identifiers have in BiGG, VMH, KEGG or MetaCyc, so a group may be only a fragment of its pathway.
Gene identifiers with a prefix, such as strs:SSAL8618_05755, appear to be sequence matches in KEGG and can belong to other species.

1. (S,S)-Butane-2,3-diol:NAD+ oxidoreductase, EC 1.1.1.76
   (S,S)-2,3-Butanediol + NAD <=> NADH + H+ + ACTN  (cytosol)
   Genes: strs:SSAL8618_05755

2. Acetoin:NAD+ oxidoreductase, EC 1.1.1.-, 1.1.1.304, 1.1.1.5
   ACTN + NAD <=> DTYL + NADH + H+  (cytosol)
   Genes: strs:SSAL8618_05755

3. (R)-Acetoin:NAD+ oxidoreductase, EC 1.1.1.303
   (-)-acetoin + NAD <=> NADH + H+ + DTYL  (cytosol)
   Genes: strs:SSAL8618_05755 or stj:SALIVA_1693

4. (R,R)-Butane-2,3-diol:NAD+ oxidoreductase, EC 1.1.1.4
   BDOH + NAD <=> NADH + H+ + ACTN  (cytosol)
   Genes: strs:SSAL8618_05755 or stj:SALIVA_1693

5. butanal dehydrogenase, EC 1.2.1.10, 1.2.1.57, 1.2.1.87
   Butanal + NAD + CoA <=> Butyryl-CoA + NADH + H+  (cytosol)
   Genes: ssah:HSISS4_01783

6. (S)-2-Hydroxy-2-Methyl-3-Oxobutanoate Carboxy-Lyase, EC 4.1.1.5
   H+ + (2S)-2-hydroxy-2-methyl-3-oxobutanoate => CO2 + (-)-acetoin  (cytosol)
   Genes: strs:SSAL8618_05730 or stc:str0924

Genes: strs:SSAL8618_05755, stj:SALIVA_1693, ssah:HSISS4_01783, strs:SSAL8618_05730, stc:str0924